Folate biosynthesis in Apple proliferation phytoplasma
Subsystem of Path2Models BMID000000140340, a genome-scale metabolic model of Apple proliferation phytoplasma. It holds 6 reactions and 2 genes.
The model assigns no subsystems; reactions are grouped by the KEGG pathway of their KEGG reaction, so a group may be only a fragment of its pathway. Arrows are two-way because the pipeline did not curate directions.

- H(+) + NADH(2-) + folate ⇌ dihydrofolate(2-) + NAD(+) in the intracellular. dihydrofolate:NAD+ oxidoreductase (EC 1.5.1.3), encoded by ATP_00321. KEGG R02235.
- H(+) + NADH(2-) + dihydrofolate(2-) ⇌ (6S)-5,6,7,8-tetrahydrofolate + NAD(+) in the intracellular. 5,6,7,8-tetrahydrofolate:NAD+ oxidoreductase (EC 1.5.1.3), encoded by ATP_00321. KEGG R00936.
- 2 H(+) + 2 NADH(2-) + folate ⇌ (6S)-5,6,7,8-tetrahydrofolate + 2 NAD(+) in the intracellular. 5,6,7,8-tetrahydrofolate:NAD+ oxidoreductase (EC 1.5.1.3), encoded by ATP_00321. KEGG R00937.
- H(+) + dihydrofolate(2-) + NADPH ⇌ NADP(+) + (6S)-5,6,7,8-tetrahydrofolate in the intracellular. 5,6,7,8-tetrahydrofolate:NADP+ oxidoreductase (EC 1.5.1.3), encoded by ATP_00321 or MetaCyc_GC0T_348_MONOMER. KEGG R00939.
- H(+) + NADPH + folate ⇌ dihydrofolate(2-) + NADP(+) in the intracellular. dihydrofolate:NADP+ oxidoreductase (EC 1.5.1.3), encoded by ATP_00321. KEGG R02236.
- 2 H(+) + 2 NADPH + folate ⇌ 2 NADP(+) + (6S)-5,6,7,8-tetrahydrofolate in the intracellular. 5,6,7,8-tetrahydrofolate:NADP+ oxidoreductase (EC 1.5.1.3), encoded by ATP_00321. KEGG R00940.